One subsystem of Mus musculus (SchroederLabWSU/ecMMU1868-TPS), a genome-scale metabolic model of Mus musculus: 1583 reactions and 54 genes (part 2 of 8).

- L-Carnitine [cytoplasm] + O-Octadecanoyl-R-Carnitine [mitochondrion] -> L-Carnitine [mitochondrion] + O-Octadecanoyl-R-Carnitine [cytoplasm]. Octadecanoyl-l-carnitine:carnitine antiport (Cytosol to mitochondira) (reversible), encoded by Slc22a27.
- L-Carnitine [mitochondrion] + O-Octadecanoyl-R-Carnitine [cytoplasm] -> L-Carnitine [cytoplasm] + O-Octadecanoyl-R-Carnitine [mitochondrion]. Octadecanoyl-l-carnitine:carnitine antiport (Cytosol to mitochondira), encoded by Slc22a29.
- L-Carnitine [cytoplasm] + O-Octadecanoyl-R-Carnitine [mitochondrion] -> L-Carnitine [mitochondrion] + O-Octadecanoyl-R-Carnitine [cytoplasm]. Octadecanoyl-l-carnitine:carnitine antiport (Cytosol to mitochondira) (reversible), encoded by Slc22a29.
- L-Carnitine [mitochondrion] + O-Octadecanoyl-R-Carnitine [cytoplasm] -> L-Carnitine [cytoplasm] + O-Octadecanoyl-R-Carnitine [mitochondrion]. Octadecanoyl-l-carnitine:carnitine antiport (Cytosol to mitochondira), encoded by Slc22a1.
- L-Carnitine [cytoplasm] + O-Octadecanoyl-R-Carnitine [mitochondrion] -> L-Carnitine [mitochondrion] + O-Octadecanoyl-R-Carnitine [cytoplasm]. Octadecanoyl-l-carnitine:carnitine antiport (Cytosol to mitochondira) (reversible), encoded by Slc22a1.
- L-Carnitine [mitochondrion] + O-Octadecanoyl-R-Carnitine [cytoplasm] -> L-Carnitine [cytoplasm] + O-Octadecanoyl-R-Carnitine [mitochondrion]. Octadecanoyl-l-carnitine:carnitine antiport (Cytosol to mitochondira), encoded by Slc25a20.
- L-Carnitine [cytoplasm] + O-Octadecanoyl-R-Carnitine [mitochondrion] -> L-Carnitine [mitochondrion] + O-Octadecanoyl-R-Carnitine [cytoplasm]. Octadecanoyl-l-carnitine:carnitine antiport (Cytosol to mitochondira) (reversible), encoded by Slc25a20.
- L-Carnitine [mitochondrion] + O-Octadecanoyl-R-Carnitine [cytoplasm] -> L-Carnitine [cytoplasm] + O-Octadecanoyl-R-Carnitine [mitochondrion]. Octadecanoyl-l-carnitine:carnitine antiport (Cytosol to mitochondira), encoded by Slc25a29.
- L-Carnitine [cytoplasm] + O-Octadecanoyl-R-Carnitine [mitochondrion] -> L-Carnitine [mitochondrion] + O-Octadecanoyl-R-Carnitine [cytoplasm]. Octadecanoyl-l-carnitine:carnitine antiport (Cytosol to mitochondira) (reversible), encoded by Slc25a29.
- L-Carnitine [mitochondrion] + L-Oleoylcarnitine [cytoplasm] -> L-Carnitine [cytoplasm] + L-Oleoylcarnitine [mitochondrion]. (9Z)-octadecenoyl-l-carnitine:carnitine antiport (Cytosol to mitochondira), encoded by Slc25a20.
- L-Carnitine [cytoplasm] + L-Oleoylcarnitine [mitochondrion] -> L-Carnitine [mitochondrion] + L-Oleoylcarnitine [cytoplasm]. (9Z)-octadecenoyl-l-carnitine:carnitine antiport (Cytosol to mitochondira) (reversible), encoded by Slc25a20.
- L-Carnitine [mitochondrion] + Linoleyl Carnitine [cytoplasm] -> L-Carnitine [cytoplasm] + Linoleyl Carnitine [mitochondrion]. (9Z,12Z)-octadecadienoyl-l-carnitine:carnitine antiport (Cytosol to mitochondira), encoded by Slc22a19.
- L-Carnitine [cytoplasm] + Linoleyl Carnitine [mitochondrion] -> L-Carnitine [mitochondrion] + Linoleyl Carnitine [cytoplasm]. (9Z,12Z)-octadecadienoyl-l-carnitine:carnitine antiport (Cytosol to mitochondira) (reversible), encoded by Slc22a19.
- L-Carnitine [mitochondrion] + Linoleyl Carnitine [cytoplasm] -> L-Carnitine [cytoplasm] + Linoleyl Carnitine [mitochondrion]. (9Z,12Z)-octadecadienoyl-l-carnitine:carnitine antiport (Cytosol to mitochondira), encoded by Slc22a4.
- L-Carnitine [cytoplasm] + Linoleyl Carnitine [mitochondrion] -> L-Carnitine [mitochondrion] + Linoleyl Carnitine [cytoplasm]. (9Z,12Z)-octadecadienoyl-l-carnitine:carnitine antiport (Cytosol to mitochondira) (reversible), encoded by Slc22a4.
- L-Carnitine [mitochondrion] + Linoleyl Carnitine [cytoplasm] -> L-Carnitine [cytoplasm] + Linoleyl Carnitine [mitochondrion]. (9Z,12Z)-octadecadienoyl-l-carnitine:carnitine antiport (Cytosol to mitochondira), encoded by Slc22a30.
- L-Carnitine [cytoplasm] + Linoleyl Carnitine [mitochondrion] -> L-Carnitine [mitochondrion] + Linoleyl Carnitine [cytoplasm]. (9Z,12Z)-octadecadienoyl-l-carnitine:carnitine antiport (Cytosol to mitochondira) (reversible), encoded by Slc22a30.
- L-Carnitine [mitochondrion] + Linoleyl Carnitine [cytoplasm] -> L-Carnitine [cytoplasm] + Linoleyl Carnitine [mitochondrion]. (9Z,12Z)-octadecadienoyl-l-carnitine:carnitine antiport (Cytosol to mitochondira), encoded by Slc22a26.
- L-Carnitine [cytoplasm] + Linoleyl Carnitine [mitochondrion] -> L-Carnitine [mitochondrion] + Linoleyl Carnitine [cytoplasm]. (9Z,12Z)-octadecadienoyl-l-carnitine:carnitine antiport (Cytosol to mitochondira) (reversible), encoded by Slc22a26.
- L-Carnitine [mitochondrion] + Linoleyl Carnitine [cytoplasm] -> L-Carnitine [cytoplasm] + Linoleyl Carnitine [mitochondrion]. (9Z,12Z)-octadecadienoyl-l-carnitine:carnitine antiport (Cytosol to mitochondira), encoded by Slc22a28.
- L-Carnitine [cytoplasm] + Linoleyl Carnitine [mitochondrion] -> L-Carnitine [mitochondrion] + Linoleyl Carnitine [cytoplasm]. (9Z,12Z)-octadecadienoyl-l-carnitine:carnitine antiport (Cytosol to mitochondira) (reversible), encoded by Slc22a28.
- L-Carnitine [mitochondrion] + Linoleyl Carnitine [cytoplasm] -> L-Carnitine [cytoplasm] + Linoleyl Carnitine [mitochondrion]. (9Z,12Z)-octadecadienoyl-l-carnitine:carnitine antiport (Cytosol to mitochondira), encoded by Slc22a27.
- L-Carnitine [cytoplasm] + Linoleyl Carnitine [mitochondrion] -> L-Carnitine [mitochondrion] + Linoleyl Carnitine [cytoplasm]. (9Z,12Z)-octadecadienoyl-l-carnitine:carnitine antiport (Cytosol to mitochondira) (reversible), encoded by Slc22a27.
- L-Carnitine [mitochondrion] + Linoleyl Carnitine [cytoplasm] -> L-Carnitine [cytoplasm] + Linoleyl Carnitine [mitochondrion]. (9Z,12Z)-octadecadienoyl-l-carnitine:carnitine antiport (Cytosol to mitochondira), encoded by Slc22a29.
- L-Carnitine [cytoplasm] + Linoleyl Carnitine [mitochondrion] -> L-Carnitine [mitochondrion] + Linoleyl Carnitine [cytoplasm]. (9Z,12Z)-octadecadienoyl-l-carnitine:carnitine antiport (Cytosol to mitochondira) (reversible), encoded by Slc22a29.
- L-Carnitine [mitochondrion] + Linoleyl Carnitine [cytoplasm] -> L-Carnitine [cytoplasm] + Linoleyl Carnitine [mitochondrion]. (9Z,12Z)-octadecadienoyl-l-carnitine:carnitine antiport (Cytosol to mitochondira), encoded by Slc22a1.
- L-Carnitine [cytoplasm] + Linoleyl Carnitine [mitochondrion] -> L-Carnitine [mitochondrion] + Linoleyl Carnitine [cytoplasm]. (9Z,12Z)-octadecadienoyl-l-carnitine:carnitine antiport (Cytosol to mitochondira) (reversible), encoded by Slc22a1.
- L-Carnitine [mitochondrion] + Linoleyl Carnitine [cytoplasm] -> L-Carnitine [cytoplasm] + Linoleyl Carnitine [mitochondrion]. (9Z,12Z)-octadecadienoyl-l-carnitine:carnitine antiport (Cytosol to mitochondira), encoded by Slc25a20.
- L-Carnitine [cytoplasm] + Linoleyl Carnitine [mitochondrion] -> L-Carnitine [mitochondrion] + Linoleyl Carnitine [cytoplasm]. (9Z,12Z)-octadecadienoyl-l-carnitine:carnitine antiport (Cytosol to mitochondira) (reversible), encoded by Slc25a20.
- L-Carnitine [mitochondrion] + Linoleyl Carnitine [cytoplasm] -> L-Carnitine [cytoplasm] + Linoleyl Carnitine [mitochondrion]. (9Z,12Z)-octadecadienoyl-l-carnitine:carnitine antiport (Cytosol to mitochondira), encoded by Slc25a29.
- L-Carnitine [cytoplasm] + Linoleyl Carnitine [mitochondrion] -> L-Carnitine [mitochondrion] + Linoleyl Carnitine [cytoplasm]. (9Z,12Z)-octadecadienoyl-l-carnitine:carnitine antiport (Cytosol to mitochondira) (reversible), encoded by Slc25a29.
- L-Carnitine [mitochondrion] + Gamma-Linolenoylcarnitine [cytoplasm] -> L-Carnitine [cytoplasm] + Gamma-Linolenoylcarnitine [mitochondrion]. (6Z,9Z,12Z)-octadecatrienoyl-l-carnitine:carnitine antiport (Cytosol to mitochondira), encoded by Slc22a19.
- L-Carnitine [cytoplasm] + Gamma-Linolenoylcarnitine [mitochondrion] -> L-Carnitine [mitochondrion] + Gamma-Linolenoylcarnitine [cytoplasm]. (6Z,9Z,12Z)-octadecatrienoyl-l-carnitine:carnitine antiport (Cytosol to mitochondira) (reversible), encoded by Slc22a19.
- L-Carnitine [mitochondrion] + Gamma-Linolenoylcarnitine [cytoplasm] -> L-Carnitine [cytoplasm] + Gamma-Linolenoylcarnitine [mitochondrion]. (6Z,9Z,12Z)-octadecatrienoyl-l-carnitine:carnitine antiport (Cytosol to mitochondira), encoded by Slc22a4.
- L-Carnitine [cytoplasm] + Gamma-Linolenoylcarnitine [mitochondrion] -> L-Carnitine [mitochondrion] + Gamma-Linolenoylcarnitine [cytoplasm]. (6Z,9Z,12Z)-octadecatrienoyl-l-carnitine:carnitine antiport (Cytosol to mitochondira) (reversible), encoded by Slc22a4.
- L-Carnitine [mitochondrion] + Gamma-Linolenoylcarnitine [cytoplasm] -> L-Carnitine [cytoplasm] + Gamma-Linolenoylcarnitine [mitochondrion]. (6Z,9Z,12Z)-octadecatrienoyl-l-carnitine:carnitine antiport (Cytosol to mitochondira), encoded by Slc22a30.
- L-Carnitine [cytoplasm] + Gamma-Linolenoylcarnitine [mitochondrion] -> L-Carnitine [mitochondrion] + Gamma-Linolenoylcarnitine [cytoplasm]. (6Z,9Z,12Z)-octadecatrienoyl-l-carnitine:carnitine antiport (Cytosol to mitochondira) (reversible), encoded by Slc22a30.
- L-Carnitine [mitochondrion] + Gamma-Linolenoylcarnitine [cytoplasm] -> L-Carnitine [cytoplasm] + Gamma-Linolenoylcarnitine [mitochondrion]. (6Z,9Z,12Z)-octadecatrienoyl-l-carnitine:carnitine antiport (Cytosol to mitochondira), encoded by Slc22a26.
- L-Carnitine [cytoplasm] + Gamma-Linolenoylcarnitine [mitochondrion] -> L-Carnitine [mitochondrion] + Gamma-Linolenoylcarnitine [cytoplasm]. (6Z,9Z,12Z)-octadecatrienoyl-l-carnitine:carnitine antiport (Cytosol to mitochondira) (reversible), encoded by Slc22a26.
- L-Carnitine [mitochondrion] + Gamma-Linolenoylcarnitine [cytoplasm] -> L-Carnitine [cytoplasm] + Gamma-Linolenoylcarnitine [mitochondrion]. (6Z,9Z,12Z)-octadecatrienoyl-l-carnitine:carnitine antiport (Cytosol to mitochondira), encoded by Slc22a28.
- L-Carnitine [cytoplasm] + Gamma-Linolenoylcarnitine [mitochondrion] -> L-Carnitine [mitochondrion] + Gamma-Linolenoylcarnitine [cytoplasm]. (6Z,9Z,12Z)-octadecatrienoyl-l-carnitine:carnitine antiport (Cytosol to mitochondira) (reversible), encoded by Slc22a28.
- L-Carnitine [mitochondrion] + Gamma-Linolenoylcarnitine [cytoplasm] -> L-Carnitine [cytoplasm] + Gamma-Linolenoylcarnitine [mitochondrion]. (6Z,9Z,12Z)-octadecatrienoyl-l-carnitine:carnitine antiport (Cytosol to mitochondira), encoded by Slc22a27.
- L-Carnitine [cytoplasm] + Gamma-Linolenoylcarnitine [mitochondrion] -> L-Carnitine [mitochondrion] + Gamma-Linolenoylcarnitine [cytoplasm]. (6Z,9Z,12Z)-octadecatrienoyl-l-carnitine:carnitine antiport (Cytosol to mitochondira) (reversible), encoded by Slc22a27.
- L-Carnitine [mitochondrion] + Gamma-Linolenoylcarnitine [cytoplasm] -> L-Carnitine [cytoplasm] + Gamma-Linolenoylcarnitine [mitochondrion]. (6Z,9Z,12Z)-octadecatrienoyl-l-carnitine:carnitine antiport (Cytosol to mitochondira), encoded by Slc22a29.
- L-Carnitine [cytoplasm] + Gamma-Linolenoylcarnitine [mitochondrion] -> L-Carnitine [mitochondrion] + Gamma-Linolenoylcarnitine [cytoplasm]. (6Z,9Z,12Z)-octadecatrienoyl-l-carnitine:carnitine antiport (Cytosol to mitochondira) (reversible), encoded by Slc22a29.
- L-Carnitine [mitochondrion] + Gamma-Linolenoylcarnitine [cytoplasm] -> L-Carnitine [cytoplasm] + Gamma-Linolenoylcarnitine [mitochondrion]. (6Z,9Z,12Z)-octadecatrienoyl-l-carnitine:carnitine antiport (Cytosol to mitochondira), encoded by Slc22a1.
- L-Carnitine [cytoplasm] + Gamma-Linolenoylcarnitine [mitochondrion] -> L-Carnitine [mitochondrion] + Gamma-Linolenoylcarnitine [cytoplasm]. (6Z,9Z,12Z)-octadecatrienoyl-l-carnitine:carnitine antiport (Cytosol to mitochondira) (reversible), encoded by Slc22a1.
- L-Carnitine [mitochondrion] + Gamma-Linolenoylcarnitine [cytoplasm] -> L-Carnitine [cytoplasm] + Gamma-Linolenoylcarnitine [mitochondrion]. (6Z,9Z,12Z)-octadecatrienoyl-l-carnitine:carnitine antiport (Cytosol to mitochondira), encoded by Slc25a20.
- L-Carnitine [cytoplasm] + Gamma-Linolenoylcarnitine [mitochondrion] -> L-Carnitine [mitochondrion] + Gamma-Linolenoylcarnitine [cytoplasm]. (6Z,9Z,12Z)-octadecatrienoyl-l-carnitine:carnitine antiport (Cytosol to mitochondira) (reversible), encoded by Slc25a20.
- L-Carnitine [mitochondrion] + Gamma-Linolenoylcarnitine [cytoplasm] -> L-Carnitine [cytoplasm] + Gamma-Linolenoylcarnitine [mitochondrion]. (6Z,9Z,12Z)-octadecatrienoyl-l-carnitine:carnitine antiport (Cytosol to mitochondira), encoded by Slc25a29.
- L-Carnitine [cytoplasm] + Gamma-Linolenoylcarnitine [mitochondrion] -> L-Carnitine [mitochondrion] + Gamma-Linolenoylcarnitine [cytoplasm]. (6Z,9Z,12Z)-octadecatrienoyl-l-carnitine:carnitine antiport (Cytosol to mitochondira) (reversible), encoded by Slc25a29.
- L-Carnitine [mitochondrion] -> L-Carnitine [cytoplasm]. L carnitine transport out of mitochondria via diffusion, encoded by Slc25a20.
- L-Carnitine [cytoplasm] -> L-Carnitine [mitochondrion]. L carnitine transport out of mitochondria via diffusion (reversible), encoded by Slc25a20.
- Dodecanoylcarnitine [cytoplasm] + L-Carnitine [mitochondrion] -> Dodecanoylcarnitine [mitochondrion] + L-Carnitine [cytoplasm]. HMR 2603 (reversible), encoded by Slc22a19.
- Dodecanoylcarnitine [mitochondrion] + L-Carnitine [cytoplasm] -> Dodecanoylcarnitine [cytoplasm] + L-Carnitine [mitochondrion]. HMR 2603, encoded by Slc22a19.
- Dodecanoylcarnitine [cytoplasm] + L-Carnitine [mitochondrion] -> Dodecanoylcarnitine [mitochondrion] + L-Carnitine [cytoplasm]. HMR 2603 (reversible), encoded by Slc22a4.
- Dodecanoylcarnitine [mitochondrion] + L-Carnitine [cytoplasm] -> Dodecanoylcarnitine [cytoplasm] + L-Carnitine [mitochondrion]. HMR 2603, encoded by Slc22a4.
- Dodecanoylcarnitine [cytoplasm] + L-Carnitine [mitochondrion] -> Dodecanoylcarnitine [mitochondrion] + L-Carnitine [cytoplasm]. HMR 2603 (reversible), encoded by Slc22a30.
- Dodecanoylcarnitine [mitochondrion] + L-Carnitine [cytoplasm] -> Dodecanoylcarnitine [cytoplasm] + L-Carnitine [mitochondrion]. HMR 2603, encoded by Slc22a30.
- Dodecanoylcarnitine [cytoplasm] + L-Carnitine [mitochondrion] -> Dodecanoylcarnitine [mitochondrion] + L-Carnitine [cytoplasm]. HMR 2603 (reversible), encoded by Slc22a26.
- Dodecanoylcarnitine [mitochondrion] + L-Carnitine [cytoplasm] -> Dodecanoylcarnitine [cytoplasm] + L-Carnitine [mitochondrion]. HMR 2603, encoded by Slc22a26.
- Dodecanoylcarnitine [cytoplasm] + L-Carnitine [mitochondrion] -> Dodecanoylcarnitine [mitochondrion] + L-Carnitine [cytoplasm]. HMR 2603 (reversible), encoded by Slc22a28.
- Dodecanoylcarnitine [mitochondrion] + L-Carnitine [cytoplasm] -> Dodecanoylcarnitine [cytoplasm] + L-Carnitine [mitochondrion]. HMR 2603, encoded by Slc22a28.
- Dodecanoylcarnitine [cytoplasm] + L-Carnitine [mitochondrion] -> Dodecanoylcarnitine [mitochondrion] + L-Carnitine [cytoplasm]. HMR 2603 (reversible), encoded by Slc22a27.
- Dodecanoylcarnitine [mitochondrion] + L-Carnitine [cytoplasm] -> Dodecanoylcarnitine [cytoplasm] + L-Carnitine [mitochondrion]. HMR 2603, encoded by Slc22a27.
- Dodecanoylcarnitine [cytoplasm] + L-Carnitine [mitochondrion] -> Dodecanoylcarnitine [mitochondrion] + L-Carnitine [cytoplasm]. HMR 2603 (reversible), encoded by Slc22a29.
- Dodecanoylcarnitine [mitochondrion] + L-Carnitine [cytoplasm] -> Dodecanoylcarnitine [cytoplasm] + L-Carnitine [mitochondrion]. HMR 2603, encoded by Slc22a29.
- Dodecanoylcarnitine [cytoplasm] + L-Carnitine [mitochondrion] -> Dodecanoylcarnitine [mitochondrion] + L-Carnitine [cytoplasm]. HMR 2603 (reversible), encoded by Slc22a1.
- Dodecanoylcarnitine [mitochondrion] + L-Carnitine [cytoplasm] -> Dodecanoylcarnitine [cytoplasm] + L-Carnitine [mitochondrion]. HMR 2603, encoded by Slc22a1.
- Dodecanoylcarnitine [cytoplasm] + L-Carnitine [mitochondrion] -> Dodecanoylcarnitine [mitochondrion] + L-Carnitine [cytoplasm]. HMR 2603 (reversible), encoded by Slc25a20.
- Dodecanoylcarnitine [mitochondrion] + L-Carnitine [cytoplasm] -> Dodecanoylcarnitine [cytoplasm] + L-Carnitine [mitochondrion]. HMR 2603, encoded by Slc25a20.
- Dodecanoylcarnitine [cytoplasm] + L-Carnitine [mitochondrion] -> Dodecanoylcarnitine [mitochondrion] + L-Carnitine [cytoplasm]. HMR 2603 (reversible), encoded by Slc25a29.
- Dodecanoylcarnitine [mitochondrion] + L-Carnitine [cytoplasm] -> Dodecanoylcarnitine [cytoplasm] + L-Carnitine [mitochondrion]. HMR 2603, encoded by Slc25a29.
- L-Carnitine + Lauroyl Coenzyme A -> Dodecanoylcarnitine + CoA in the mitochondrion. Carnitine O-Acetyltransferase (reversible), encoded by Crat.
- Dodecanoylcarnitine + CoA -> L-Carnitine + Lauroyl Coenzyme A in the mitochondrion. Carnitine O-Acetyltransferase, encoded by Crat.
- L-Carnitine + Lauroyl Coenzyme A -> Dodecanoylcarnitine + CoA in the mitochondrion. Carnitine O-Acetyltransferase (reversible), encoded by Cpt2.
- Dodecanoylcarnitine + CoA -> L-Carnitine + Lauroyl Coenzyme A in the mitochondrion. Carnitine O-Acetyltransferase, encoded by Cpt2.
- Tetradecanoylcarnitine [cytoplasm] + L-Carnitine [mitochondrion] -> Tetradecanoylcarnitine [mitochondrion] + L-Carnitine [cytoplasm]. HMR 2609 (reversible), encoded by Slc22a19.
- Tetradecanoylcarnitine [mitochondrion] + L-Carnitine [cytoplasm] -> Tetradecanoylcarnitine [cytoplasm] + L-Carnitine [mitochondrion]. HMR 2609, encoded by Slc22a19.
- Tetradecanoylcarnitine [cytoplasm] + L-Carnitine [mitochondrion] -> Tetradecanoylcarnitine [mitochondrion] + L-Carnitine [cytoplasm]. HMR 2609 (reversible), encoded by Slc22a4.
- Tetradecanoylcarnitine [mitochondrion] + L-Carnitine [cytoplasm] -> Tetradecanoylcarnitine [cytoplasm] + L-Carnitine [mitochondrion]. HMR 2609, encoded by Slc22a4.
- Tetradecanoylcarnitine [cytoplasm] + L-Carnitine [mitochondrion] -> Tetradecanoylcarnitine [mitochondrion] + L-Carnitine [cytoplasm]. HMR 2609 (reversible), encoded by Slc22a30.
- Tetradecanoylcarnitine [mitochondrion] + L-Carnitine [cytoplasm] -> Tetradecanoylcarnitine [cytoplasm] + L-Carnitine [mitochondrion]. HMR 2609, encoded by Slc22a30.
- Tetradecanoylcarnitine [cytoplasm] + L-Carnitine [mitochondrion] -> Tetradecanoylcarnitine [mitochondrion] + L-Carnitine [cytoplasm]. HMR 2609 (reversible), encoded by Slc22a26.
- Tetradecanoylcarnitine [mitochondrion] + L-Carnitine [cytoplasm] -> Tetradecanoylcarnitine [cytoplasm] + L-Carnitine [mitochondrion]. HMR 2609, encoded by Slc22a26.
- Tetradecanoylcarnitine [cytoplasm] + L-Carnitine [mitochondrion] -> Tetradecanoylcarnitine [mitochondrion] + L-Carnitine [cytoplasm]. HMR 2609 (reversible), encoded by Slc22a28.
- Tetradecanoylcarnitine [mitochondrion] + L-Carnitine [cytoplasm] -> Tetradecanoylcarnitine [cytoplasm] + L-Carnitine [mitochondrion]. HMR 2609, encoded by Slc22a28.
- Tetradecanoylcarnitine [cytoplasm] + L-Carnitine [mitochondrion] -> Tetradecanoylcarnitine [mitochondrion] + L-Carnitine [cytoplasm]. HMR 2609 (reversible), encoded by Slc22a27.
- Tetradecanoylcarnitine [mitochondrion] + L-Carnitine [cytoplasm] -> Tetradecanoylcarnitine [cytoplasm] + L-Carnitine [mitochondrion]. HMR 2609, encoded by Slc22a27.
- Tetradecanoylcarnitine [cytoplasm] + L-Carnitine [mitochondrion] -> Tetradecanoylcarnitine [mitochondrion] + L-Carnitine [cytoplasm]. HMR 2609 (reversible), encoded by Slc22a29.
- Tetradecanoylcarnitine [mitochondrion] + L-Carnitine [cytoplasm] -> Tetradecanoylcarnitine [cytoplasm] + L-Carnitine [mitochondrion]. HMR 2609, encoded by Slc22a29.
- Tetradecanoylcarnitine [cytoplasm] + L-Carnitine [mitochondrion] -> Tetradecanoylcarnitine [mitochondrion] + L-Carnitine [cytoplasm]. HMR 2609 (reversible), encoded by Slc22a1.
- Tetradecanoylcarnitine [mitochondrion] + L-Carnitine [cytoplasm] -> Tetradecanoylcarnitine [cytoplasm] + L-Carnitine [mitochondrion]. HMR 2609, encoded by Slc22a1.
- Tetradecanoylcarnitine [cytoplasm] + L-Carnitine [mitochondrion] -> Tetradecanoylcarnitine [mitochondrion] + L-Carnitine [cytoplasm]. HMR 2609 (reversible), encoded by Slc25a20.
- Tetradecanoylcarnitine [mitochondrion] + L-Carnitine [cytoplasm] -> Tetradecanoylcarnitine [cytoplasm] + L-Carnitine [mitochondrion]. HMR 2609, encoded by Slc25a20.
- Tetradecanoylcarnitine [cytoplasm] + L-Carnitine [mitochondrion] -> Tetradecanoylcarnitine [mitochondrion] + L-Carnitine [cytoplasm]. HMR 2609 (reversible), encoded by Slc25a29.
- Tetradecanoylcarnitine [mitochondrion] + L-Carnitine [cytoplasm] -> Tetradecanoylcarnitine [cytoplasm] + L-Carnitine [mitochondrion]. HMR 2609, encoded by Slc25a29.
- L-Carnitine + Myristoyl Coenzyme A -> Tetradecanoylcarnitine + CoA in the mitochondrion. Carnitine O-Acetyltransferase (reversible), encoded by Crat.
- Tetradecanoylcarnitine + CoA -> L-Carnitine + Myristoyl Coenzyme A in the mitochondrion. Carnitine O-Acetyltransferase, encoded by Crat.
- L-Carnitine + Myristoyl Coenzyme A -> Tetradecanoylcarnitine + CoA in the mitochondrion. Carnitine O-Acetyltransferase (reversible), encoded by Cpt2.
- Tetradecanoylcarnitine + CoA -> L-Carnitine + Myristoyl Coenzyme A in the mitochondrion. Carnitine O-Acetyltransferase, encoded by Cpt2.
- 9E-Tetradecenoyl Coenzyme A [mitochondrion] + L-Carnitine [mitochondrion] + H+ [mitochondrion] + NADH [cytoplasm] -> CoA [mitochondrion] + NAD+ [cytoplasm] + Tetradecenoylcarnitine(5) [mitochondrion]. Carnitine O-Acetyltransferase, encoded by Crat.
- CoA [mitochondrion] + NAD+ [cytoplasm] + Tetradecenoylcarnitine(5) [mitochondrion] -> 9E-Tetradecenoyl Coenzyme A [mitochondrion] + L-Carnitine [mitochondrion] + H+ [mitochondrion] + NADH [cytoplasm]. Carnitine O-Acetyltransferase (reversible), encoded by Crat.
- 9E-Tetradecenoyl Coenzyme A [mitochondrion] + L-Carnitine [mitochondrion] + H+ [mitochondrion] + NADH [cytoplasm] -> CoA [mitochondrion] + NAD+ [cytoplasm] + Tetradecenoylcarnitine(5) [mitochondrion]. Carnitine O-Acetyltransferase, encoded by Cpt2.
- CoA [mitochondrion] + NAD+ [cytoplasm] + Tetradecenoylcarnitine(5) [mitochondrion] -> 9E-Tetradecenoyl Coenzyme A [mitochondrion] + L-Carnitine [mitochondrion] + H+ [mitochondrion] + NADH [cytoplasm]. Carnitine O-Acetyltransferase (reversible), encoded by Cpt2.
- Tetradecenoylcarnitine(9) [cytoplasm] + L-Carnitine [mitochondrion] -> Tetradecenoylcarnitine(9) [mitochondrion] + L-Carnitine [cytoplasm]. HMR 2621 (reversible), encoded by Slc22a19.
- Tetradecenoylcarnitine(9) [mitochondrion] + L-Carnitine [cytoplasm] -> Tetradecenoylcarnitine(9) [cytoplasm] + L-Carnitine [mitochondrion]. HMR 2621, encoded by Slc22a19.
- Tetradecenoylcarnitine(9) [cytoplasm] + L-Carnitine [mitochondrion] -> Tetradecenoylcarnitine(9) [mitochondrion] + L-Carnitine [cytoplasm]. HMR 2621 (reversible), encoded by Slc22a4.
- Tetradecenoylcarnitine(9) [mitochondrion] + L-Carnitine [cytoplasm] -> Tetradecenoylcarnitine(9) [cytoplasm] + L-Carnitine [mitochondrion]. HMR 2621, encoded by Slc22a4.
- Tetradecenoylcarnitine(9) [cytoplasm] + L-Carnitine [mitochondrion] -> Tetradecenoylcarnitine(9) [mitochondrion] + L-Carnitine [cytoplasm]. HMR 2621 (reversible), encoded by Slc22a30.
- Tetradecenoylcarnitine(9) [mitochondrion] + L-Carnitine [cytoplasm] -> Tetradecenoylcarnitine(9) [cytoplasm] + L-Carnitine [mitochondrion]. HMR 2621, encoded by Slc22a30.
- Tetradecenoylcarnitine(9) [cytoplasm] + L-Carnitine [mitochondrion] -> Tetradecenoylcarnitine(9) [mitochondrion] + L-Carnitine [cytoplasm]. HMR 2621 (reversible), encoded by Slc22a26.
- Tetradecenoylcarnitine(9) [mitochondrion] + L-Carnitine [cytoplasm] -> Tetradecenoylcarnitine(9) [cytoplasm] + L-Carnitine [mitochondrion]. HMR 2621, encoded by Slc22a26.
- Tetradecenoylcarnitine(9) [cytoplasm] + L-Carnitine [mitochondrion] -> Tetradecenoylcarnitine(9) [mitochondrion] + L-Carnitine [cytoplasm]. HMR 2621 (reversible), encoded by Slc22a28.
- Tetradecenoylcarnitine(9) [mitochondrion] + L-Carnitine [cytoplasm] -> Tetradecenoylcarnitine(9) [cytoplasm] + L-Carnitine [mitochondrion]. HMR 2621, encoded by Slc22a28.
- Tetradecenoylcarnitine(9) [cytoplasm] + L-Carnitine [mitochondrion] -> Tetradecenoylcarnitine(9) [mitochondrion] + L-Carnitine [cytoplasm]. HMR 2621 (reversible), encoded by Slc22a27.
- Tetradecenoylcarnitine(9) [mitochondrion] + L-Carnitine [cytoplasm] -> Tetradecenoylcarnitine(9) [cytoplasm] + L-Carnitine [mitochondrion]. HMR 2621, encoded by Slc22a27.
- Tetradecenoylcarnitine(9) [cytoplasm] + L-Carnitine [mitochondrion] -> Tetradecenoylcarnitine(9) [mitochondrion] + L-Carnitine [cytoplasm]. HMR 2621 (reversible), encoded by Slc22a29.
- Tetradecenoylcarnitine(9) [mitochondrion] + L-Carnitine [cytoplasm] -> Tetradecenoylcarnitine(9) [cytoplasm] + L-Carnitine [mitochondrion]. HMR 2621, encoded by Slc22a29.
- Tetradecenoylcarnitine(9) [cytoplasm] + L-Carnitine [mitochondrion] -> Tetradecenoylcarnitine(9) [mitochondrion] + L-Carnitine [cytoplasm]. HMR 2621 (reversible), encoded by Slc22a1.
- Tetradecenoylcarnitine(9) [mitochondrion] + L-Carnitine [cytoplasm] -> Tetradecenoylcarnitine(9) [cytoplasm] + L-Carnitine [mitochondrion]. HMR 2621, encoded by Slc22a1.
- Tetradecenoylcarnitine(9) [cytoplasm] + L-Carnitine [mitochondrion] -> Tetradecenoylcarnitine(9) [mitochondrion] + L-Carnitine [cytoplasm]. HMR 2621 (reversible), encoded by Slc25a20.
- Tetradecenoylcarnitine(9) [mitochondrion] + L-Carnitine [cytoplasm] -> Tetradecenoylcarnitine(9) [cytoplasm] + L-Carnitine [mitochondrion]. HMR 2621, encoded by Slc25a20.
- Tetradecenoylcarnitine(9) [cytoplasm] + L-Carnitine [mitochondrion] -> Tetradecenoylcarnitine(9) [mitochondrion] + L-Carnitine [cytoplasm]. HMR 2621 (reversible), encoded by Slc25a29.
- Tetradecenoylcarnitine(9) [mitochondrion] + L-Carnitine [cytoplasm] -> Tetradecenoylcarnitine(9) [cytoplasm] + L-Carnitine [mitochondrion]. HMR 2621, encoded by Slc25a29.
- 5Z-Tetradecenoyl Coenzyme A + L-Carnitine -> Tetradecenoylcarnitine(9) + CoA in the mitochondrion. Carnitine O-Acetyltransferase, encoded by Crat.
- Tetradecenoylcarnitine(9) + CoA -> 5Z-Tetradecenoyl Coenzyme A + L-Carnitine in the mitochondrion. Carnitine O-Acetyltransferase (reversible), encoded by Crat.
- 5Z-Tetradecenoyl Coenzyme A + L-Carnitine -> Tetradecenoylcarnitine(9) + CoA in the mitochondrion. Carnitine O-Acetyltransferase, encoded by Cpt2.
- Tetradecenoylcarnitine(9) + CoA -> 5Z-Tetradecenoyl Coenzyme A + L-Carnitine in the mitochondrion. Carnitine O-Acetyltransferase (reversible), encoded by Cpt2.
- L-Carnitine [mitochondrion] + Pentadecanoylcarnitine [cytoplasm] -> L-Carnitine [cytoplasm] + Pentadecanoylcarnitine [mitochondrion]. HMR 2624 (reversible), encoded by Slc22a19.
- L-Carnitine [cytoplasm] + Pentadecanoylcarnitine [mitochondrion] -> L-Carnitine [mitochondrion] + Pentadecanoylcarnitine [cytoplasm]. HMR 2624, encoded by Slc22a19.
- L-Carnitine [mitochondrion] + Pentadecanoylcarnitine [cytoplasm] -> L-Carnitine [cytoplasm] + Pentadecanoylcarnitine [mitochondrion]. HMR 2624 (reversible), encoded by Slc22a4.
- L-Carnitine [cytoplasm] + Pentadecanoylcarnitine [mitochondrion] -> L-Carnitine [mitochondrion] + Pentadecanoylcarnitine [cytoplasm]. HMR 2624, encoded by Slc22a4.
- L-Carnitine [mitochondrion] + Pentadecanoylcarnitine [cytoplasm] -> L-Carnitine [cytoplasm] + Pentadecanoylcarnitine [mitochondrion]. HMR 2624 (reversible), encoded by Slc22a30.
- L-Carnitine [cytoplasm] + Pentadecanoylcarnitine [mitochondrion] -> L-Carnitine [mitochondrion] + Pentadecanoylcarnitine [cytoplasm]. HMR 2624, encoded by Slc22a30.
- L-Carnitine [mitochondrion] + Pentadecanoylcarnitine [cytoplasm] -> L-Carnitine [cytoplasm] + Pentadecanoylcarnitine [mitochondrion]. HMR 2624 (reversible), encoded by Slc22a26.
- L-Carnitine [cytoplasm] + Pentadecanoylcarnitine [mitochondrion] -> L-Carnitine [mitochondrion] + Pentadecanoylcarnitine [cytoplasm]. HMR 2624, encoded by Slc22a26.
- L-Carnitine [mitochondrion] + Pentadecanoylcarnitine [cytoplasm] -> L-Carnitine [cytoplasm] + Pentadecanoylcarnitine [mitochondrion]. HMR 2624 (reversible), encoded by Slc22a28.
- L-Carnitine [cytoplasm] + Pentadecanoylcarnitine [mitochondrion] -> L-Carnitine [mitochondrion] + Pentadecanoylcarnitine [cytoplasm]. HMR 2624, encoded by Slc22a28.
- L-Carnitine [mitochondrion] + Pentadecanoylcarnitine [cytoplasm] -> L-Carnitine [cytoplasm] + Pentadecanoylcarnitine [mitochondrion]. HMR 2624 (reversible), encoded by Slc22a27.
- L-Carnitine [cytoplasm] + Pentadecanoylcarnitine [mitochondrion] -> L-Carnitine [mitochondrion] + Pentadecanoylcarnitine [cytoplasm]. HMR 2624, encoded by Slc22a27.
- L-Carnitine [mitochondrion] + Pentadecanoylcarnitine [cytoplasm] -> L-Carnitine [cytoplasm] + Pentadecanoylcarnitine [mitochondrion]. HMR 2624 (reversible), encoded by Slc22a29.
- L-Carnitine [cytoplasm] + Pentadecanoylcarnitine [mitochondrion] -> L-Carnitine [mitochondrion] + Pentadecanoylcarnitine [cytoplasm]. HMR 2624, encoded by Slc22a29.
- L-Carnitine [mitochondrion] + Pentadecanoylcarnitine [cytoplasm] -> L-Carnitine [cytoplasm] + Pentadecanoylcarnitine [mitochondrion]. HMR 2624 (reversible), encoded by Slc22a1.
- L-Carnitine [cytoplasm] + Pentadecanoylcarnitine [mitochondrion] -> L-Carnitine [mitochondrion] + Pentadecanoylcarnitine [cytoplasm]. HMR 2624, encoded by Slc22a1.
- L-Carnitine [mitochondrion] + Pentadecanoylcarnitine [cytoplasm] -> L-Carnitine [cytoplasm] + Pentadecanoylcarnitine [mitochondrion]. HMR 2624 (reversible), encoded by Slc25a20.
- L-Carnitine [cytoplasm] + Pentadecanoylcarnitine [mitochondrion] -> L-Carnitine [mitochondrion] + Pentadecanoylcarnitine [cytoplasm]. HMR 2624, encoded by Slc25a20.
- L-Carnitine [mitochondrion] + Pentadecanoylcarnitine [cytoplasm] -> L-Carnitine [cytoplasm] + Pentadecanoylcarnitine [mitochondrion]. HMR 2624 (reversible), encoded by Slc25a29.
- L-Carnitine [cytoplasm] + Pentadecanoylcarnitine [mitochondrion] -> L-Carnitine [mitochondrion] + Pentadecanoylcarnitine [cytoplasm]. HMR 2624, encoded by Slc25a29.
- L-Carnitine [mitochondrion] + Trans-Hexadec-2-Enoyl Carnitine [cytoplasm] -> L-Carnitine [cytoplasm] + Trans-Hexadec-2-Enoyl Carnitine [mitochondrion]. HMR 2634 (reversible), encoded by Slc22a19.
- L-Carnitine [cytoplasm] + Trans-Hexadec-2-Enoyl Carnitine [mitochondrion] -> L-Carnitine [mitochondrion] + Trans-Hexadec-2-Enoyl Carnitine [cytoplasm]. HMR 2634, encoded by Slc22a19.
- L-Carnitine [mitochondrion] + Trans-Hexadec-2-Enoyl Carnitine [cytoplasm] -> L-Carnitine [cytoplasm] + Trans-Hexadec-2-Enoyl Carnitine [mitochondrion]. HMR 2634 (reversible), encoded by Slc22a4.
- L-Carnitine [cytoplasm] + Trans-Hexadec-2-Enoyl Carnitine [mitochondrion] -> L-Carnitine [mitochondrion] + Trans-Hexadec-2-Enoyl Carnitine [cytoplasm]. HMR 2634, encoded by Slc22a4.
- L-Carnitine [mitochondrion] + Trans-Hexadec-2-Enoyl Carnitine [cytoplasm] -> L-Carnitine [cytoplasm] + Trans-Hexadec-2-Enoyl Carnitine [mitochondrion]. HMR 2634 (reversible), encoded by Slc22a30.
- L-Carnitine [cytoplasm] + Trans-Hexadec-2-Enoyl Carnitine [mitochondrion] -> L-Carnitine [mitochondrion] + Trans-Hexadec-2-Enoyl Carnitine [cytoplasm]. HMR 2634, encoded by Slc22a30.
- L-Carnitine [mitochondrion] + Trans-Hexadec-2-Enoyl Carnitine [cytoplasm] -> L-Carnitine [cytoplasm] + Trans-Hexadec-2-Enoyl Carnitine [mitochondrion]. HMR 2634 (reversible), encoded by Slc22a26.
- L-Carnitine [cytoplasm] + Trans-Hexadec-2-Enoyl Carnitine [mitochondrion] -> L-Carnitine [mitochondrion] + Trans-Hexadec-2-Enoyl Carnitine [cytoplasm]. HMR 2634, encoded by Slc22a26.
- L-Carnitine [mitochondrion] + Trans-Hexadec-2-Enoyl Carnitine [cytoplasm] -> L-Carnitine [cytoplasm] + Trans-Hexadec-2-Enoyl Carnitine [mitochondrion]. HMR 2634 (reversible), encoded by Slc22a28.
- L-Carnitine [cytoplasm] + Trans-Hexadec-2-Enoyl Carnitine [mitochondrion] -> L-Carnitine [mitochondrion] + Trans-Hexadec-2-Enoyl Carnitine [cytoplasm]. HMR 2634, encoded by Slc22a28.
- L-Carnitine [mitochondrion] + Trans-Hexadec-2-Enoyl Carnitine [cytoplasm] -> L-Carnitine [cytoplasm] + Trans-Hexadec-2-Enoyl Carnitine [mitochondrion]. HMR 2634 (reversible), encoded by Slc22a27.
- L-Carnitine [cytoplasm] + Trans-Hexadec-2-Enoyl Carnitine [mitochondrion] -> L-Carnitine [mitochondrion] + Trans-Hexadec-2-Enoyl Carnitine [cytoplasm]. HMR 2634, encoded by Slc22a27.
- L-Carnitine [mitochondrion] + Trans-Hexadec-2-Enoyl Carnitine [cytoplasm] -> L-Carnitine [cytoplasm] + Trans-Hexadec-2-Enoyl Carnitine [mitochondrion]. HMR 2634 (reversible), encoded by Slc22a29.
- L-Carnitine [cytoplasm] + Trans-Hexadec-2-Enoyl Carnitine [mitochondrion] -> L-Carnitine [mitochondrion] + Trans-Hexadec-2-Enoyl Carnitine [cytoplasm]. HMR 2634, encoded by Slc22a29.
- L-Carnitine [mitochondrion] + Trans-Hexadec-2-Enoyl Carnitine [cytoplasm] -> L-Carnitine [cytoplasm] + Trans-Hexadec-2-Enoyl Carnitine [mitochondrion]. HMR 2634 (reversible), encoded by Slc22a1.
- L-Carnitine [cytoplasm] + Trans-Hexadec-2-Enoyl Carnitine [mitochondrion] -> L-Carnitine [mitochondrion] + Trans-Hexadec-2-Enoyl Carnitine [cytoplasm]. HMR 2634, encoded by Slc22a1.
- L-Carnitine [mitochondrion] + Trans-Hexadec-2-Enoyl Carnitine [cytoplasm] -> L-Carnitine [cytoplasm] + Trans-Hexadec-2-Enoyl Carnitine [mitochondrion]. HMR 2634 (reversible), encoded by Slc25a20.
- L-Carnitine [cytoplasm] + Trans-Hexadec-2-Enoyl Carnitine [mitochondrion] -> L-Carnitine [mitochondrion] + Trans-Hexadec-2-Enoyl Carnitine [cytoplasm]. HMR 2634, encoded by Slc25a20.
- L-Carnitine [mitochondrion] + Trans-Hexadec-2-Enoyl Carnitine [cytoplasm] -> L-Carnitine [cytoplasm] + Trans-Hexadec-2-Enoyl Carnitine [mitochondrion]. HMR 2634 (reversible), encoded by Slc25a29.
- L-Carnitine [cytoplasm] + Trans-Hexadec-2-Enoyl Carnitine [mitochondrion] -> L-Carnitine [mitochondrion] + Trans-Hexadec-2-Enoyl Carnitine [cytoplasm]. HMR 2634, encoded by Slc25a29.
- 7Z-Hexadecenoyl Coenzyme A + L-Carnitine -> CoA + Trans-Hexadec-2-Enoyl Carnitine in the mitochondrion. Carnitine O-Acetyltransferase, encoded by Crat.
- CoA + Trans-Hexadec-2-Enoyl Carnitine -> 7Z-Hexadecenoyl Coenzyme A + L-Carnitine in the mitochondrion. Carnitine O-Acetyltransferase (reversible), encoded by Crat.
- 7Z-Hexadecenoyl Coenzyme A + L-Carnitine -> CoA + Trans-Hexadec-2-Enoyl Carnitine in the mitochondrion. Carnitine O-Acetyltransferase, encoded by Cpt2.
- CoA + Trans-Hexadec-2-Enoyl Carnitine -> 7Z-Hexadecenoyl Coenzyme A + L-Carnitine in the mitochondrion. Carnitine O-Acetyltransferase (reversible), encoded by Cpt2.
- L-Carnitine [mitochondrion] + Heptadecanoylcarnitine [cytoplasm] -> L-Carnitine [cytoplasm] + Heptadecanoylcarnitine [mitochondrion]. HMR 2644 (reversible), encoded by Slc22a19.
- L-Carnitine [cytoplasm] + Heptadecanoylcarnitine [mitochondrion] -> L-Carnitine [mitochondrion] + Heptadecanoylcarnitine [cytoplasm]. HMR 2644, encoded by Slc22a19.
- L-Carnitine [mitochondrion] + Heptadecanoylcarnitine [cytoplasm] -> L-Carnitine [cytoplasm] + Heptadecanoylcarnitine [mitochondrion]. HMR 2644 (reversible), encoded by Slc22a4.
- L-Carnitine [cytoplasm] + Heptadecanoylcarnitine [mitochondrion] -> L-Carnitine [mitochondrion] + Heptadecanoylcarnitine [cytoplasm]. HMR 2644, encoded by Slc22a4.
- L-Carnitine [mitochondrion] + Heptadecanoylcarnitine [cytoplasm] -> L-Carnitine [cytoplasm] + Heptadecanoylcarnitine [mitochondrion]. HMR 2644 (reversible), encoded by Slc22a30.
- L-Carnitine [cytoplasm] + Heptadecanoylcarnitine [mitochondrion] -> L-Carnitine [mitochondrion] + Heptadecanoylcarnitine [cytoplasm]. HMR 2644, encoded by Slc22a30.
- L-Carnitine [mitochondrion] + Heptadecanoylcarnitine [cytoplasm] -> L-Carnitine [cytoplasm] + Heptadecanoylcarnitine [mitochondrion]. HMR 2644 (reversible), encoded by Slc22a26.
- L-Carnitine [cytoplasm] + Heptadecanoylcarnitine [mitochondrion] -> L-Carnitine [mitochondrion] + Heptadecanoylcarnitine [cytoplasm]. HMR 2644, encoded by Slc22a26.

Subsystem: Transport, mitochondrial